One subsystem of Generated by homology with MetaCyc database (JunGeng/Microbiota-D3), a genome-scale metabolic model of an organism or community that the file does not name: 8 reactions and 6 genes.

1. cob(I)alamin-dependent methionine synthase, EC 2.1.1.13
   5-METHYL-THF-GLU-N + L-homocysteine => L-methionine + H4PteGlun  (system)
   Genes: WP_012742294.1

2. serine hydroxymethyltransferase;5,10-methylenetetrahydrofolate:glycine hydroxymethyltransferase, EC 2.1.2.1
   L-serine + H4PteGlun <=> glycine + (-)CH2H4folate + H2O  (system)
   Genes: WP_012741982.1

3. 5,10-methylenetetrahydrofolate reductase;methylene tetrahydrofolate reductase, EC 1.5.1.20
   (-)CH2H4folate + NADH + H+ => 5-METHYL-THF-GLU-N + NAD+  (system)
   Genes: WP_012743035.1

4. dTMP synthase;thymidylate synthase;5,10-methylenetetrahydrofolate:dUMP C-methyltransferase, EC 2.1.1.45
   dUMP + (-)CH2H4folate => DIHYDROFOLATE-GLU-N + dTMP  (system)
   Genes: WP_012742107.1

5. NADP-dependent methylene tetrahydrofolate dehydrogenase;NADP+-dependent methylenetetrahydrofolate dehydrogenase;NADP-dependent methylenetetrahydrofolate dehydrogenase;5,10-methylenetetrahydrofolate:NADP+ oxidoreductase, EC 1.5.1.5
   (-)CH2H4folate + NADP+ <=> 5-10-METHENYL-THF-GLU-N + NADPH  (system)
   Genes: WP_012742796.1

6. 5,10-methenyltetrahydrofolate hydrolase
   5-10-METHENYL-THF-GLU-N + H2O => N5-Formyl-THF-Glu-N + H+  (system)
   Genes: WP_012741982.1

7. methenyl tetrahydrofolate cyclohydrolase;methenyltetrahydrofolate cyclohydrolase;5,10-methenyltetrahydrofolate 5-hydrolase (decyclizing);5,10-methenyl-tetrahydropteroyl-[gamma-Glu] 5-hydrolase (decyclizing), EC 3.5.4.9
   5-10-METHENYL-THF-GLU-N + H2O <=> FORMYL-THF-GLU-N + H+  (system)
   Genes: WP_012742796.1

8. formate--tetrahydrofolate ligase;formate:tetrahydrofolate ligase;formyltetrahydrofolate synthetase;formate:tetrahydropteroylpolyglutamate ligase;formate-tetrahydrofolate ligase, EC 6.3.4.3
   ATP + formate + H4PteGlun <=> ADP + FORMYL-THF-GLU-N + phosphate  (system)
   Genes: WP_012742797.1

Genes: WP_012742294.1, WP_012741982.1, WP_012742797.1, WP_012743035.1, WP_012742107.1, WP_012742796.1

Subsystem: folate transformations II